Nitrotoluene degradation in Saprospira grandis (strain Lewin)
Subsystem of Path2Models BMID000000140803, a genome-scale metabolic model of Saprospira grandis (strain Lewin). It holds 3 reactions and 2 genes.
The model assigns no subsystems; reactions are grouped by the KEGG pathway of their KEGG reaction, so a group may be only a fragment of its pathway. Arrows are two-way because the pipeline did not curate directions.

reaction | equation | compartment | EC | gene rule | PMID
R08042 | H2O + 2-hydroxylamino-4,6-dinitrotoluene + 2 NAD(+) ⇌ 2 H(+) + 2 NADH(2-) + 2,4,6-trinitrotoluene | intracellular | 1.-.-.- | SGRA_0311 or SGRA_2610 | -
R08017 | 2 H(+) + 2 NADH(2-) + 2,4,6-trinitrotoluene ⇌ 4-hydroxylamino-2,6-dinitrotoluene + H2O + 2 NAD(+) | intracellular | 1.-.-.- | SGRA_0311 or SGRA_2610 | -
R08014 | 2 H(+) + 2,4,6-trinitrotoluene + 2 NADPH ⇌ 4-hydroxylamino-2,6-dinitrotoluene + H2O + 2 NADP(+) | intracellular | 1.-.-.-, 1.7.1.- | SGRA_0311 or SGRA_2610 | -

Genes: SGRA_0311, SGRA_2610